Triacylglycerol Degradation TG(18:2(9Z,12Z)/16:0/18:1(9Z)) (SMP0013046, PW013910)

Organism: Arabidopsis thaliana
Category: Metabolite Pathway / Metabolic

Summary:
In higher plants, the primary seed storage reserve is triacylglycerol rather than carbohydrates. Thus, triacylglycerol degradation is an important pathway from which plants obtain energy for growth. First, triacylglycerol lipase, an enzyme localized to the oil body (storage vacuole) membrane, catalyzes the conversion of a triglyceride into a 1,2-diglyceride. Second, the predicted enzyme diglyceride lipase (coloured orange in the image) is theorized to catalyze the conversion of a 1,2-diglyceride iinto a 2-acylglycerol. Third, a 2-acylglycerol is spontaneously converted into a 1-monoglyceride. Fourth, acylhydrolase catalyzes the conversion of a 1-monoglyceride into glycerol. Fifth, glycerol kinase catalyzes the conversion of glycerol into glycerol 3-phosphate. Sixth, glycerol-3-phosphate dehydrogenase (coloured dark green in the image), localized to the mitochondrial inner membrane, catalyzes the conversion of glycerol 3-phosphate into glycerone phosphate.

Reactions:
1. Water + TG(18:2(9Z,12Z)/16:0/18:1(9Z)) => Oleic acid + Hydrogen Ion + DG(18:2(9Z,12Z)/16:0/0:0); catalysed by triacylglycerol lipase (SDP1); EC 3.1.1.3
2. Water + DG(18:2(9Z,12Z)/16:0/0:0) => Linoleic acid + Hydrogen Ion + MG(0:0/16:0/0:0); catalysed by diglyceride lipase (?); EC 3.1.1.34/3.1.1.79
3. MG(0:0/16:0/0:0) => MG(16:0/0:0/0:0); spontaneous
4. Water + MG(16:0/0:0/0:0) => Glycerol + Palmitic acid + Hydrogen Ion; catalysed by acylhydrolase (DSEL); EC 3.1.1.23
5. Glycerol + Adenosine triphosphate <=> Adenosine diphosphate + Hydrogen Ion + Glycerol 3-phosphate; catalysed by glycerol kinase (NHO1); EC 2.7.1.30
6. Transport: Glycerol 3-phosphate [Cytosol] => Glycerol 3-phosphate [Mitochondrial Inner Membrane]; transporter: glycerol 3-phosphate transporter (?)
7. Glycerol 3-phosphate + an electron-transfer quinone => Glycerone phosphate + electron-transfer quinol; catalysed by glycerol-3-phosphate dehydrogenase (SDP6); EC 1.1.5.3

Linked pathways:
diacylglycerol and triacylglycerol biosynthesis via TG(18:2(9Z,12Z)/16:0/18:1(9Z))

Proteins:
glycerol kinase (NHO1, Q9M8L4); acylhydrolase (DSEL, O49523); glycerol 3-phosphate transporter (?, Z0Z000); glycerol-3-phosphate dehydrogenase (SDP6, Q9SS48); diglyceride lipase (?, Z0Z000); triacylglycerol lipase (SDP1, Q9LZA6)

Metabolites:
Adenosine diphosphate; Adenosine triphosphate; DG(18:2(9Z,12Z)/16:0/0:0); Glycerol; Glycerol 3-phosphate; Glycerone phosphate; Hydrogen Ion; Linoleic acid; MG(0:0/16:0/0:0); MG(16:0/0:0/0:0); Oleic acid; Palmitic acid; TG(18:2(9Z,12Z)/16:0/18:1(9Z)); Water; an electron-transfer quinone; electron-transfer quinol

References:
PMID 22303259, PMID 21477884, PMID 14756771, PMID 12586344, PMID 11130712, PMID 27862469, PMID 11130713